Cell Envelope Biosynthesis, Cellulose Metabolism in an organism or community that the file does not name
Subsystem of SRR9220159.asm1 (Gibbons-Lab/2021_microbiome_course_data), a genome-scale metabolic model of an organism or community that the file does not name. It holds 3 reactions and 5 genes.
The model file names no subsystems; reactions are grouped by the subsystem or pathway that their identifiers have in BiGG, VMH, KEGG or MetaCyc, so a group may be only a fragment of its pathway.

reaction | equation | compartment | EC | gene rule | PMID
CELLS: Cellulose synthase  UDP forming | H2O [cytosol] + 4 UDPglucose [cytosol] => Cellulose (n=4 repeating units) [periplasm] + 4 H+ [cytosol] + 4 UDP [cytosol] | several | - | k141_135_30 and k141_135_31 and k141_135_33 | -
CELASEpp: Endo 1 4 D glucanase cellolose | Cellulose (n=4 repeating units) + H2O => 2 Cellobiose | periplasm | - | k141_135_32 | -
BGLApp: Beta glucosidase  periplasmic | Cellobiose + H2O => 2 D-Glucose | periplasm | - | k141_129_35 | -

Genes: k141_129_35, k141_135_32, k141_135_30, k141_135_31, k141_135_33